Thiamine metabolism in Alicycliphilus denitrificans (strain DSM 14773 / CIP 107495 / K601)
Subsystem of Path2Models BMID000000141259, a genome-scale metabolic model of Alicycliphilus denitrificans (strain DSM 14773 / CIP 107495 / K601). It holds 11 reactions and 14 genes.
The model assigns no subsystems; reactions are grouped by the KEGG pathway of their KEGG reaction, so a group may be only a fragment of its pathway. Arrows are two-way because the pipeline did not curate directions.

- 2-iminoacetate ⇌ glycine in the intracellular. glycine oxidase (EC 1.4.3.19), encoded by Alide2_3107.
- L-cysteine zwitterion + [Enzyme]-cysteine ⇌ L-alanine zwitterion + [Enzyme]-S-sulfanylcysteine in the intracellular. L-cysteine:[ThiI] sulfurtransferase (EC 2.8.1.7), encoded by Alide2_2397 or Alide2_2598.
- 2-Methyl-4-amino-5-hydroxymethylpyrimidine diphosphate + ADP ⇌ ATP + 4-amino-2-methyl-5-phosphonatomethylpyrimidine(2-) in the intracellular. ATP:4-amino-2-methyl-5-phosphomethylpyrimidine phosphotransferase (EC 2.7.4.7), encoded by Alide2_3106 or Alide2_3882 or MetaCyc_GHU6_3141_MONOMER.
- H(+) + ADP + 4-amino-2-methyl-5-phosphonatomethylpyrimidine(2-) ⇌ ATP + 4-amino-5-hydroxymethyl-2-methylpyrimidine in the intracellular. ATP:4-amino-5-hydroxymethyl-2-methylpyrimidine 5-phosphotransferase (EC 2.7.1.49), encoded by Alide2_3106 or Alide2_3882 or MetaCyc_GHU6_3141_MONOMER.
- 4-amino-5-hydroxymethyl-2-methylpyrimidine ⇌ 5-amino-1-(5-phosphonato-D-ribosyl)imidazol-3-ium in the intracellular. R03472, encoded by Alide2_4044.
- H(+) + 2-Methyl-4-amino-5-hydroxymethylpyrimidine diphosphate + 4-methyl-5-(2-phosphonatooxyethyl)thiazole(2-) ⇌ diphosphate(3-) + thiamine(1+) monophosphate(2-) in the intracellular. 2-methyl-4-amino-5-hydroxymethylpyrimidine-diphosphate:4-methyl-5-(2-phosphoethyl)-thiazole 2-methyl-4-aminopyridine-5-methenyltransferase (EC 2.5.1.3), encoded by Alide2_3110 or MetaCyc_GHU6_3145_MONOMER.
- ATP + thiamine(1+) monophosphate(2-) ⇌ ADP + Thiamine diphosphate in the intracellular. ATP:thiamin-phosphate phosphotransferase (EC 2.7.4.16), encoded by Alide2_4405 or MetaCyc_GHU6_4462_MONOMER.
- H2O + Thiamine diphosphate ⇌ H(+) + thiamine(1+) monophosphate(2-) + phosphate in the intracellular. Thiamin diphosphate phosphohydrolase (EC 3.6.1.15), encoded by Alide2_4405.
- H(+) + pyruvate + D-glyceraldehyde 3-phosphate ⇌ CO(2) + 1-deoxy-D-xylulose 5-phosphate(2-) in the intracellular. 1-Deoxy-D-xylulose-5-phosphate pyruvate-lyase (carboxylating) (EC 2.2.1.7), encoded by Alide2_3771 or MetaCyc_GHU6_2593_MONOMER or MetaCyc_GHU6_3818_MONOMER.
- H(+) + ADP + 4-methyl-5-(2-phosphonatooxyethyl)thiazole(2-) ⇌ ATP + 5-(2-hydroxyethyl)-4-methylthiazole in the intracellular. ATP:4-methyl-5-(2-hydroxyethyl)-thiazole 2-phosphotransferase (EC 2.7.1.50), no gene assigned.
- 2-(2-carboxy-4-methylthiazol-5-yl)ethyl phosphate ⇌ (R,Z)- 2-(2-carboxy-4-methylthiazol-5(2H)-ylidene)ethyl phosphate in the intracellular. 2-(2-carboxy-4-methylthiazol-5-yl)ethyl phosphate isomerase (EC 5.3.99.10), no gene assigned.

Genes: Alide2_4405, MetaCyc_GHU6_4462_MONOMER, Alide2_3107, Alide2_2397, Alide2_2598, Alide2_4044, Alide2_3106, Alide2_3882, MetaCyc_GHU6_3141_MONOMER, Alide2_3110, MetaCyc_GHU6_3145_MONOMER, Alide2_3771, MetaCyc_GHU6_2593_MONOMER, MetaCyc_GHU6_3818_MONOMER